Glycine, serine and threonine metabolism in Lacticaseibacillus paracasei subsp. paracasei Lpp221
Subsystem of Lactobacillus paracasei subsp. paracasei Lpp221 (Tjmoutinho/Lactobacillus), a genome-scale metabolic model of Lacticaseibacillus paracasei subsp. paracasei Lpp221. It holds 20 reactions and 22 genes.
The model file names no subsystems; reactions are grouped by the subsystem or pathway that their identifiers have in BiGG, VMH, KEGG or MetaCyc, so a group may be only a fragment of its pathway.

1. ATP:L-aspartate 4-phosphotransferase (rxn00337_c), EC 2.7.2.4
   ATP + L-Aspartate <=> ADP + 4-Phospho-L-aspartate  (cytosol)
   Genes: 1256209_._3_._peg_._2278 or 1256209_._3_._peg_._493

2. L-Aspartate-4-semialdehyde:NADP+ oxidoreductase (phosphorylating) (rxn01643_c), EC 1.2.1.11
   NADPH + H+ + 4-Phospho-L-aspartate => NADP + Phosphate + L-Aspartate4-semialdehyde  (cytosol)
   Genes: 1256209_._3_._peg_._2276 or 1256209_._3_._peg_._2276

3. L-Homoserine:NAD+ oxidoreductase (rxn01301_c), EC 1.1.1.3
   NAD + L-Homoserine <=> NADH + H+ + L-Aspartate4-semialdehyde  (cytosol)
   Genes: 1256209_._3_._peg_._492 or 1256209_._3_._peg_._492

4. L-Homoserine:NADP+ oxidoreductase (rxn01302_c), EC 1.1.1.3
   NADP + L-Homoserine <=> NADPH + H+ + L-Aspartate4-semialdehyde  (cytosol)
   Genes: 1256209_._3_._peg_._492 or 1256209_._3_._peg_._492

5. ATP:(R)-glycerate 3-phosphotransferase (rxn01102_c), EC 2.7.1.31
   ATP + Glycerate <=> ADP + H+ + 3-Phosphoglycerate  (cytosol)
   Genes: 1256209_._3_._peg_._913

6. 3-Phospho-D-glycerate:NAD+ 2-oxidoreductase (rxn01101_c), EC 1.1.1.95
   NAD + 3-Phosphoglycerate <=> NADH + H+ + 3-Phosphonooxypyruvate  (cytosol)
   Genes: 1256209_._3_._peg_._1388 or 1256209_._3_._peg_._1934

7. D-Glycerate:NADP+ 2-oxidoreductase (rxn01013_c), EC 1.1.1.79, 1.1.1.81
   NADP + Glycerate <=> NADPH + H+ + Hydroxypyruvate  (cytosol)
   Genes: 1256209_._3_._peg_._2266 or 1256209_._3_._peg_._2266

8. D-Glycerate:NAD+ 2-oxidoreductase (rxn01011_c), EC 1.1.1.26, 1.1.1.29, 1.1.1.81
   NAD + Glycerate <=> NADH + H+ + Hydroxypyruvate  (cytosol)
   Genes: 1256209_._3_._peg_._2266 or 1256209_._3_._peg_._2266 or 1256209_._3_._peg_._2266

9. ATP:L-homoserine O-phosphotransferase (rxn01300_c), EC 2.7.1.39
   ATP + L-Homoserine <=> ADP + H+ + O-Phospho-L-homoserine  (cytosol)
   Genes: 1256209_._3_._peg_._490

10. O-phospho-L-homoserine phosphate-lyase (adding water;L-threonine-forming) (rxn01069_c), EC 4.2.3.1, 4.2.99.2
   H2O + O-Phospho-L-homoserine => Phosphate + L-Threonine  (cytosol)
   Genes: 1256209_._3_._peg_._491

11. L-threonine ammonia-lyase (2-oxobutanoate-forming) (rxn00737_c), EC 4.3.1.19
   L-Threonine => NH3 + 2-Oxobutyrate  (cytosol)
   Genes: 1256209_._3_._peg_._1532

12. L-Arginine:glycine amidinotransferase (rxn00404_c), EC 2.1.4.1
   Glycine + L-Arginine <=> Ornithine + Glycocyamine  (cytosol)
   Genes: 1256209_._3_._peg_._577

13. rxn12191 (rxn12191_c), EC 1.1.1.-, 1.1.1.1
   NADP + Choline <=> NADPH + H+ + Betaine aldehyde  (cytosol)
   Genes: 1256209_._3_._peg_._182 or 1256209_._3_._peg_._604

14. choline dehydrogenase (rxn10770_c), EC 1.1.1.1
   NAD + Choline <=> NADH + H+ + Betaine aldehyde  (cytosol)
   Genes: 1256209_._3_._peg_._182 or 1256209_._3_._peg_._604

15. L-cystathionine cysteine-lyase (deaminating; 2-oxobutanoate-forming) (rxn00742_c), EC 4.4.1.1
   H2O + Cystathionine => NH3 + L-Cysteine + 2-Oxobutyrate  (cytosol)
   Genes: 1256209_._3_._peg_._2812

16. L-serine ammonia-lyase (rxn00165_c), EC 4.2.1.13, 4.3.1.17, 4.3.1.19
   L-Serine => NH3 + Pyruvate  (cytosol)
   Genes: 1256209_._3_._peg_._2759 and 1256209_._3_._peg_._2760

17. dihydrolipoylprotein:NAD+ oxidoreductase (rxn06493_c), EC 1.8.1.4
   NAD + Dihydrolipolprotein <=> NADH + H+ + Lipoylprotein  (cytosol)
   Genes: 1256209_._3_._peg_._2356 or 1256209_._3_._peg_._2356

18. 5,10-Methylenetetrahydrofolate:glycine hydroxymethyltransferase (rxn00692_c), EC 2.1.2.1
   H2O + Glycine + 5-10-Methylenetetrahydrofolate <=> L-Serine + Tetrahydrofolate  (cytosol)
   Genes: 1256209_._3_._peg_._2660

19. L-serine hydro-lyase [adding 1-C-(indol-3-yl)glycerol 3-phosphate; L-tryptophan and glyceraldehyde-3-phosphate-forming] (rxn01964_c), EC 4.2.1.20
   L-Serine + Indoleglycerol phosphate => H2O + L-Tryptophan + Glyceraldehyde3-phosphate  (cytosol)
   Genes: 1256209_._3_._peg_._1487 and 1256209_._3_._peg_._1488

20. S-aminomethyldihydrolipoylprotein:(6S)-tetrahydrofolate aminomethyltransferase (ammonia-forming) (rxn06600_c), EC 2.1.2.10
   Tetrahydrofolate + S-Aminomethyldihydrolipoylprotein => NH3 + 5-10-Methylenetetrahydrofolate + Dihydrolipolprotein  (cytosol)
   Genes: 1256209_._3_._peg_._2356 or 1256209_._3_._peg_._2597

Genes: 1256209_._3_._peg_._2759, 1256209_._3_._peg_._2760, 1256209_._3_._peg_._2356, 1256209_._3_._peg_._2278, 1256209_._3_._peg_._493, 1256209_._3_._peg_._913, 1256209_._3_._peg_._2660, 1256209_._3_._peg_._492, 1256209_._3_._peg_._2276, 1256209_._3_._peg_._1532, 1256209_._3_._peg_._2266, 1256209_._3_._peg_._490, 1256209_._3_._peg_._577, 1256209_._3_._peg_._182, 1256209_._3_._peg_._604, 1256209_._3_._peg_._491, 1256209_._3_._peg_._1388, 1256209_._3_._peg_._1934, 1256209_._3_._peg_._2597, 1256209_._3_._peg_._2812, 1256209_._3_._peg_._1487, 1256209_._3_._peg_._1488